# Glutathione metabolism - Escherichia coli O157:H7 TW14359 (EHEC)
KEGG pathway etw00480
Organism: Escherichia coli O157:H7 TW14359 (EHEC) (Prokaryotes > Bacteria > Enterobacteria > Escherichia)
Projected from a reference pathway through KEGG orthologs, so not all of it need apply to this organism.
Class: Metabolism > Metabolism of other amino acids

Glutathione biosynthesis, glutamate => glutathione (module M00118, complete in this genome):
1. L-Glutamate => gamma-L-Glutamyl-L-cysteine. ATP + L-Glutamate + L-Cysteine <=> ADP + Orthophosphate + gamma-L-Glutamyl-L-cysteine (R00894, EC 6.3.2.2). Catalysed by glutamate---cysteine ligase: gshA (ECSP_3635); glutamate---cysteine ligase / carboxylate-amine ligase: ybdK (ECSP_0633).
2. gamma-L-Glutamyl-L-cysteine => Glutathione. ATP + gamma-L-Glutamyl-L-cysteine + Glycine <=> ADP + Orthophosphate + Glutathione (R00497, EC 6.3.2.3). Catalysed by glutathione synthase: gshB (ECSP_3918).

Further reactions:
5-Oxoproline => L-Glutamate. ATP + 5-Oxoproline + 2 H2O <=> ADP + Orthophosphate + L-Glutamate (R00251, EC 3.5.2.9). Catalysed by 5-oxoprolinase (ATP-hydrolysing) subunit A: ybgL (ECSP_0755); 5-oxoprolinase (ATP-hydrolysing) subunit B: ybgJ (ECSP_0753); 5-oxoprolinase (ATP-hydrolysing) subunit C: ybgK (ECSP_0754).
NADPH + Glutathione disulfide => NADP+ + Glutathione. 2 Glutathione + NADP+ <=> Glutathione disulfide + NADPH + H+ (R00115, EC 1.8.1.7). Catalysed by glutathione reductase (NADPH): gor (ECSP_4480).
Glutathione => Glutathione disulfide. Hydrogen peroxide + 2 Glutathione <=> Glutathione disulfide + 2 H2O (R00274, EC 1.11.1.9). Catalysed by glutathione peroxidase: btuE (ECSP_2277).
Glutathione => Cys-Gly + L-Glutamate. Glutathione + H2O <=> Cys-Gly + L-Glutamate (R00494, EC 3.4.19.13). Catalysed by gamma-glutamyltranspeptidase / glutathione hydrolase: ggt (ECSP_4399).
Cys-Gly => Glycine + L-Cysteine. Cys-Gly + H2O <=> L-Cysteine + Glycine (R00899, EC 3.4.11.1, 3.4.11.2, 3.4.11.23, 3.4.13.-). Catalysed by leucyl aminopeptidase: pepA (ECSP_5361); aminopeptidase N: pepN (ECSP_1037); dipeptidase D: pepD (ECSP_0271); PepB aminopeptidase: pepB (ECSP_3467).
Glutathione + L-Amino acid => (5-L-Glutamyl)-L-amino acid + Cys-Gly. Glutathione + L-Amino acid <=> Cys-Gly + (5-L-Glutamyl)-L-amino acid (R01262, EC 2.3.2.2). Catalysed by gamma-glutamyltranspeptidase / glutathione hydrolase: ggt.
Spermidine + Glutathione => Glutathionylspermidine. ATP + Glutathione + Spermidine <=> ADP + Orthophosphate + Glutathionylspermidine (R01917, EC 6.3.1.8). Catalysed by glutathionylspermidine amidase/synthetase: gsp (ECSP_3967).
Glutathionylspermidine => Spermidine + Glutathione. Glutathionylspermidine + H2O <=> Glutathione + Spermidine (R01918, EC 3.5.1.78). Catalysed by glutathionylspermidine amidase/synthetase: gsp.
RX + Glutathione => R-S-Glutathione. RX + Glutathione <=> Halide + R-S-Glutathione (R03522, EC 2.5.1.18). Catalysed by glutathione S-transferase: yliJ (ECSP_0938), gst (ECSP_2200), yfcF (ECSP_3176).
R-S-Glutathione => R-S-Cysteinylglycine + L-Glutamate. R-S-Glutathione + H2O <=> R-S-Cysteinylglycine + L-Glutamate (R03916, EC 2.3.2.2). Catalysed by gamma-glutamyltranspeptidase / glutathione hydrolase: ggt.
R-S-Cysteinylglycine => S-Substituted L-cysteine + Glycine. R-S-Cysteinylglycine + H2O <=> S-Substituted L-cysteine + Glycine (R04951, EC 3.4.11.1, 3.4.11.2, 3.4.11.23, 3.4.13.-). Catalysed by leucyl aminopeptidase: pepA; aminopeptidase N: pepN; dipeptidase D: pepD; PepB aminopeptidase: pepB.
Glutathione <=> Cys-Gly + 5-Oxoproline (R11861, EC 4.3.2.7). Catalysed by glutathione-specific gamma-glutamylcyclotransferase: chaC (ECSP_1610).
NADP+ => NADPH. Isocitrate + NADP+ <=> 2-Oxoglutarate + CO2 + NADPH + H+ (R00267, EC 1.1.1.42). Catalysed by isocitrate dehydrogenase: icd (ECSP_1516).
NADP+ => NADPH. 6-Phospho-D-gluconate + NADP+ <=> D-Ribulose 5-phosphate + CO2 + NADPH + H+ (R01528, EC 1.1.1.44). Catalysed by 6-phosphogluconate dehydrogenase: gnd (ECSP_2780).
NADP+ => NADPH. beta-D-Glucose 6-phosphate + NADP+ <=> D-Glucono-1,5-lactone 6-phosphate + NADPH + H+ (R02736, EC 1.1.1.363, 1.1.1.49). Catalysed by glucose-6-phosphate 1-dehydrogenase: zwf (ECSP_2426).
L-Ornithine => Putrescine. L-Ornithine <=> Putrescine + CO2 (R00670, EC 4.1.1.17). Catalysed by ornithine decarboxylase: speF (ECSP_0738), speC (ECSP_3937).
Putrescine => Spermidine. S-Adenosylmethioninamine + Putrescine <=> 5'-Methylthioadenosine + Spermidine (R01920, EC 2.5.1.16). Catalysed by spermidine synthase: speE (ECSP_0122).
Cadaverine => Aminopropylcadaverine. S-Adenosylmethioninamine + Cadaverine <=> 5'-Methylthioadenosine + Aminopropylcadaverine (R08359, EC 2.5.1.16). Catalysed by spermidine synthase: speE.

Modules complete in this genome:
Glutathione biosynthesis, glutamate => glutathione (M00118)
